AGORA 1.03 Bacillus thermoamylovorans: Arginine and proline metabolism
Organism: Bacillus thermoamylovorans
28 reactions and 25 genes.

1. 1-Pyrroline-4-hydroxy-2-carboxylate aminohydrolase (decyclizing)
   1-Pyrroline-4-hydroxy-2-carboxylate + H2O + H+ <-> 2,5-Dioxopentanoate + Ammonium  (cytosol)
   Genes: g.239847.CDS.2482

2. N-acetylornithine carbamoyltransferase
   N(2)-acetyl-L-ornithine + Carbamoyl phosphate -> N-Acetyl-L-citrulline + phosphate  (cytosol)
   Genes: g.239847.CDS.3324 or g.239847.CDS.55 or g.239847.CDS.3302

3. acetylornithine transaminase, EC 2.6.1.11
   N(2)-acetyl-L-ornithine + 2-Oxoglutarate <-> 2-acetamido-5-oxopentanoate + L-glutamate(1-)  (cytosol)
   Genes: g.239847.CDS.504

4. glutamate 5-kinase, EC 2.7.2.11
   ATP + L-glutamate(1-) -> ADP + L-Glutamate 5-phosphate  (cytosol)
   Genes: g.239847.CDS.1591

5. Glutamate-5-semialdehyde dehydrogenase, reversible
   L-Glutamate 5-phosphate + H+ + NADPH <-> L-Glutamate 5-semialdehyde + NADP+ + phosphate  (cytosol)
   Genes: g.239847.CDS.1773

6. ornithine transacetylase, EC 2.3.1.35
   N(2)-acetyl-L-ornithine + L-glutamate(1-) <-> N-acetyl-L-glutamate(2-) + Ornithine  (cytosol)
   Genes: g.239847.CDS.994

7. acetylglutamate kinase, EC 2.7.2.8
   N-acetyl-L-glutamate(2-) + ATP -> N-acetyl-L-gamma-glutamyl phosphate(3-) + ADP  (cytosol)
   Genes: g.239847.CDS.40 or g.239847.CDS.40

8. putative succinylornthine synthesis (hypothetical reaction)
   Ornithine + Succinate -> H2O + N2-Succinyl-L-ornithine  (cytosol)

9. N-succinyl-L-ornithine transcarbamylase
   Carbamoyl phosphate + N2-Succinyl-L-ornithine -> phosphate + N-succinyl-L-citrulline  (cytosol)

10. N-succinyl-L-citrulline desuccinylase (spontaneous)
   H2O + N-succinyl-L-citrulline -> L-citrulline + H+ + Succinate  (cytosol)

11. ornithine cyclodeaminase, EC 4.3.1.12
   Ornithine -> Ammonium + L-proline  (cytosol)
   Genes: g.239847.CDS.2868

12. L-ProlineNADP+ 5-oxidoreductase
   NADP+ + L-proline <-> 1-Pyrroline-5-carboxylate + 2 H+ + NADPH  (cytosol)
   Genes: g.239847.CDS.3483

13. L-ProlineNAD+ 5-Oxidoreductase, EC 1.5.1.2, 1.5.99.8
   NAD+ + L-proline -> 1-Pyrroline-5-carboxylate + 2 H+ + NADH  (cytosol)
   Genes: g.239847.CDS.3483

14. Proline Dehydrogenase, EC 1.5.-.-, 1.5.99.8
   FAD + L-proline -> 1-Pyrroline-5-carboxylate + FADH2 + H+  (cytosol)
   Genes: g.239847.CDS.3299

15. ornithine transaminase, EC 2.6.1.13
   2-Oxoglutarate + Ornithine -> L-Glutamate 5-semialdehyde + L-glutamate(1-)  (cytosol)
   Genes: g.239847.CDS.2648

16. Adenosylmethionine decarboxylase
   S-Adenosyl-L-methionine + H+ <-> S-Adenosylmethioninamine + CO2  (cytosol)
   Genes: g.239847.CDS.2062

17. allophanate hydrolase, EC 3.5.1.54
   Allophanate + H2O + 3 H+ -> 2 CO2 + 2 Ammonium  (cytosol)
   Genes: g.239847.CDS.3370 and g.239847.CDS.3013

18. amidase, EC 3.5.1.4
   4-Guanidinobutanamide + H2O -> 4-Guanidinobutanoate + Ammonium  (cytosol)
   Genes: g.239847.CDS.3443

19. amidase, EC 3.5.1.11, 3.5.1.4
   H2O + 2-Phenylacetamide -> Ammonium + phenylacetate  (cytosol)
   Genes: g.239847.CDS.3443

20. amidase, EC 3.5.1.4
   Acetamide + H2O -> acetate + Ammonium  (cytosol)
   Genes: g.239847.CDS.3443

21. amidase, EC 3.5.1.4
   Acrylamide + H2O -> acrylate + Ammonium  (cytosol)
   Genes: g.239847.CDS.3443

22. arginine decarboxylase, EC 4.1.1.19
   L-argininium(1+) + H+ -> agmatinium(2+) + CO2  (cytosol)
   Genes: g.239847.CDS.1718

23. agmatinase, EC 3.5.3.11
   agmatinium(2+) + H2O -> Putrescine + Urea  (cytosol)
   Genes: g.239847.CDS.1571

24. L-Erythro-4-Hydroxyglutamate:2-Oxoglutarate Aminotransferase, EC 2.6.1.23
   2-Oxoglutarate + erythro-4-hydroxy-L-glutamate(1-) -> 4-hydroxy-2-oxoglutarate(2-) + L-glutamate(1-)  (cytosol)
   Genes: g.239847.CDS.3255 or g.239847.CDS.2937 or g.239847.CDS.2597 or g.239847.CDS.2973

25. gamma-glutamyl-gamma aminobutyric acid dehydrogenase, EC 1.2.1.-
   gamma-glutamyl-gamma-butyraldehyde + H2O + NADP+ <-> gamma-glutamyl-gamma aminobutyric acid + 2 H+ + NADPH  (cytosol)
   Genes: g.239847.CDS.1474

26. Gamma-glutamyl-gamma aminobutyric acid dehydrogenase, NAD
   gamma-glutamyl-gamma-butyraldehyde + H2O + NAD+ <-> gamma-glutamyl-gamma aminobutyric acid + 2 H+ + NADH  (cytosol)
   Genes: g.239847.CDS.1474

27. methylthioadenosine nucleosidase, EC 3.2.2.16, 3.2.2.9
   5-Methylthioadenosine + H2O -> 5-Methylthio-D-ribose + Adenine  (cytosol)
   Genes: g.239847.CDS.2563 and g.239847.CDS.2563

28. Proline dehydrogenase (trans-4-Hydroxy-L-proline)
   trans-4-hydroxy-L-proline + FAD <-> L-1-Pyrroline-3-hydroxy-5-carboxylate + FADH2 + H+  (cytosol)
   Genes: g.239847.CDS.3299

Genes: g.239847.CDS.2482, g.239847.CDS.40, g.239847.CDS.3324, g.239847.CDS.55, g.239847.CDS.3302, g.239847.CDS.504, g.239847.CDS.2062, g.239847.CDS.1571, g.239847.CDS.3370, g.239847.CDS.3013, g.239847.CDS.3443, g.239847.CDS.1718, g.239847.CDS.3255, g.239847.CDS.2937, g.239847.CDS.2597, g.239847.CDS.2973, g.239847.CDS.1773, g.239847.CDS.1474, g.239847.CDS.1591, g.239847.CDS.2563, g.239847.CDS.2868, g.239847.CDS.2648, g.239847.CDS.994, g.239847.CDS.3483, g.239847.CDS.3299